Tryptophan metabolism in Bacteroides nov ERR2221300
Subsystem of AGORA2 Bacteroides nov ERR2221300, a genome-scale metabolic model of Bacteroides nov ERR2221300, version 2.01. It holds 8 reactions and 7 genes.

1. anthranilate synthase (ANS), EC 4.1.3.27
   chorismate + L-glutamine → anthranilate + L-glutamate + H+ + Pyruvate  (cytosol)
   Genes: ERR2221300.contigs.RAST.CDS.3936 and ERR2221300.contigs.RAST.CDS.3937

2. anthranilate phosphoribosyltransferase (ANPRT), EC 2.4.2.18
   anthranilate + 5-Phospho-alpha-D-ribose 1-diphosphate → Diphosphate + N-(5-Phospho-D-ribosyl)anthranilate  (cytosol)
   Genes: ERR2221300.contigs.RAST.CDS.3938

3. phosphoribosylanthranilate isomerase (PRAI), EC 5.3.1.24
   N-(5-Phospho-D-ribosyl)anthranilate ⇌ 1-(2-Carboxyphenylamino)-1-deoxy-D-ribulose 5-phosphate  (cytosol)
   Genes: ERR2221300.contigs.RAST.CDS.3940

4. indole-3-glycerol-phosphate synthase (IGPS), EC 4.1.1.48
   1-(2-Carboxyphenylamino)-1-deoxy-D-ribulose 5-phosphate + H+ → C-(3-Indolyl)-glycerol 3-phosphate + CO2 + H2O  (cytosol)
   Genes: ERR2221300.contigs.RAST.CDS.3939

5. tryptophan synthase (indoleglycerol phosphate) (TRPS1), EC 4.2.1.20
   C-(3-Indolyl)-glycerol 3-phosphate + L-serine → Glyceraldehyde 3-phosphate + H2O + L-tryptophan  (cytosol)
   Genes: ERR2221300.contigs.RAST.CDS.3935 and ERR2221300.contigs.RAST.CDS.3941

6. (1S,2R)-1-C-(indol-3-yl)glycerol 3-phosphate (TRPS3r), EC 4.2.1.20
   C-(3-Indolyl)-glycerol 3-phosphate ⇌ Glyceraldehyde 3-phosphate + Indole  (cytosol)
   Genes: ERR2221300.contigs.RAST.CDS.3935 and ERR2221300.contigs.RAST.CDS.3941

7. tryptophan synthase (indole) (TRPS2), EC 4.2.1.122, 4.2.1.20
   Indole + L-serine → H2O + L-tryptophan  (cytosol)
   Genes: ERR2221300.contigs.RAST.CDS.3941 and ERR2221300.contigs.RAST.CDS.3935

8. anthranilate synthase 2 (ANS2), EC 4.1.3.27
   chorismate + Ammonium → anthranilate + H2O + H+ + Pyruvate  (cytosol)
   Genes: ERR2221300.contigs.RAST.CDS.3937 and ERR2221300.contigs.RAST.CDS.3936

Genes: ERR2221300.contigs.RAST.CDS.3938, ERR2221300.contigs.RAST.CDS.3936, ERR2221300.contigs.RAST.CDS.3937, ERR2221300.contigs.RAST.CDS.3939, ERR2221300.contigs.RAST.CDS.3940, ERR2221300.contigs.RAST.CDS.3935, ERR2221300.contigs.RAST.CDS.3941